AGORA2 Clostridium clostridioforme 90A1: Pentose and glucuronate interconversions
Organism: Clostridium clostridioforme 90A1
29 reactions and 80 genes.

- 2-Dehydro-3-deoxy-L-pentonate ⇌ glycolaldehyde + Pyruvate in the cytosol. 2-dehydro-3-deoxy-D-pentonate aldolase, encoded by WP_002583648.1 or WP_002586314.1.
- 2-Dehydro-3-deoxy-D-fuconate ⇌ (R)-lactaldehyde + Pyruvate in the cytosol. 2-Dehydro-3-deoxy-D-fuconate glycolaldehyde, encoded by WP_002586314.1 or WP_002583648.1.
- H+ + (R)-lactaldehyde + NADH ⇌ (R)-propane-1,2-diol + NAD+ in the cytosol. lacaldehyde reductase (R-propane-1,2-diol forming) (EC 1.1.1.77), encoded by HMPREF1087_RS24610 or WP_002588386.1. MetaNetX MNXR30684.
- D-ribulose 5-phosphate(2-) ⇌ D-Arabinose 5-phosphate in the cytosol. arabinose-5-phosphate isomerase (EC 5.3.1.13), encoded by HMPREF1087_RS24815. MetaNetX MNXR300.
- D-Arabinonate ⇌ 2-Dehydro-3-deoxy-D-xylonate + H2O in the cytosol. D-Arabinonate hydro-lyase, encoded by HMPREF1087_RS23400 or WP_002585565.1.
- D-Altronate → 2-Dehydro-3-deoxy-D-gluconate + H2O in the cytosol. altronate hydrolase (EC 4.2.1.7), encoded by WP_038259771.1 or HMPREF1087_RS00890 or WP_002585979.1. MetaNetX MNXR686.
- 2-Dehydro-3-deoxy-D-gluconate + ATP → 2-Dehydro-3-deoxy-D-gluconate 6-phosphate + ADP + H+ in the cytosol. 2-dehydro-3-deoxygluconokinase (EC 2.7.1.178, 2.7.1.45), encoded by HMPREF1087_RS00870 or HMPREF1087_RS00875.
- 2-Dehydro-3-deoxy-D-gluconate + NAD+ ⇌ 2,5-Diketo-3-deoxy-D-gluconate + H+ + NADH in the cytosol. 2-deoxy-D-gluconate 3-dehydrogenase, encoded by HMPREF1087_RS20715 or WP_002588698.1 or HMPREF1087_RS21315 or HMPREF1087_RS26965 or HMPREF1087_RS04370 or HMPREF1087_RS19450 or WP_002586687.1 or HMPREF1087_RS25230 or HMPREF1087_RS24825.
- L-arabinose ⇌ L-Ribulose in the cytosol. L-arabinose isomerase (EC 5.3.1.4), encoded by (WP_002584266.1 or HMPREF1087_RS08915) or (HMPREF1087_RS25940 or HMPREF1087_RS12065 or HMPREF1087_RS09585 or WP_002584695.1). MetaNetX MNXR5440.
- 2-Deoxy-D-gluconate + NAD+ ⇌ 3-Dehydro-2-deoxy-D-gluconate + H+ + NADH in the cytosol. 2-deoxy-D-gluconate 3-dehydrogenase, encoded by HMPREF1087_RS25230 or HMPREF1087_RS24825 or HMPREF1087_RS19450 or WP_002586687.1 or HMPREF1087_RS26965 or HMPREF1087_RS04370 or HMPREF1087_RS20715 or HMPREF1087_RS21315 or WP_002588698.1.
- D-ribose ⇌ D-ribulose in the cytosol. D ribose aldose ketose isomerase, encoded by HMPREF1087_RS16715. MetaNetX MNXR71594.
- D-gluconate + NAD+ ⇌ 5-Dehydro-D-gluconate + H+ + NADH in the cytosol. D-Gluconate:NAD+ 5-oxidoreductase, encoded by WP_038259421.1_B or WP_002588074.1 or WP_038259421.1_A.
- gamma-D-Galactonolactone + H2O ⇌ D-Galactonate + H+ in the cytosol. D-Galactono-1,4-lactone hydroxyacylhydrolase, encoded by WP_002585483.1.
- ATP + D-Galacturonate ⇌ ADP + D-Galacturonate 1-phosphate in the cytosol. ATP:D-galacturonate 1-phosphotransferase, encoded by HMPREF1087_RS00945.
- D-glucuronate ⇌ D-Fructuronate in the cytosol. glucuronate isomerase (D-glucuronate) (EC 5.3.1.12), encoded by (WP_002587697.1 or HMPREF1087_RS08525 or HMPREF1087_RS00900) or WP_002583534.1. MetaNetX MNXR2849.
- D-Mannonate + NAD+ ⇌ D-Fructuronate + H+ + NADH in the cytosol. Mannonate oxidoreductase (EC 1.1.1.57), encoded by HMPREF1087_RS24805 or HMPREF1087_RS00475 or WP_049589414.1 or HMPREF1087_RS16255. MetaNetX MNXR3421.
- D-Galacturonate ⇌ D-Tagaturonate in the cytosol. glucuronate isomerase (D-galacturonate) (EC 5.3.1.12), encoded by (HMPREF1087_RS08525 or WP_002587697.1 or HMPREF1087_RS00900) or WP_002583534.1. MetaNetX MNXR84894.
- D-Altronate + NAD+ ⇌ H+ + NADH + D-Tagaturonate in the cytosol. tagaturonate reductase (EC 1.1.1.58), encoded by (HMPREF1087_RS19600 or HMPREF1087_RS14670) or (WP_002585978.1 or WP_002587306.1). MetaNetX MNXR4977.
- L-Lyxose → L-xylulose in the cytosol. Lyxose isomerase (EC 5.3.1.15), encoded by WP_002584190.1.
- ATP + L-xylulose ⇌ ADP + H+ + L-Xylulose 1-phosphate in the cytosol. Rhamnulokinase (EC 2.7.1.5), encoded by HMPREF1087_RS22285 or HMPREF1087_RS01600 or WP_002587565.1. MetaNetX MNXR73818.
- D-Mannonate → 2-Dehydro-3-deoxy-D-gluconate + H2O in the cytosol. D-mannonate hydrolyase (EC 4.2.1.8), encoded by WP_002588425.1 or HMPREF1087_RS05345 or HMPREF1087_RS24800 or HMPREF1087_RS22215 or WP_002586866.1. MetaNetX MNXR3617.
- L-Ribulose 5-phosphate ⇌ L-Xylulose 5-phosphate in the cytosol. L-ribulose-5-phosphate 3-epimerase (EC 5.1.3.22, 5.-.-.-), encoded by 999403.4.1388_38.peg or 999403.4.2967_38.peg or 999403.4.5135_38.peg or 999403.4.709_38.peg. MetaNetX MNXR5347.
- L-Ribulose 5-phosphate ⇌ D-xylulose 5-phosphate(2-) in the cytosol. L-ribulose-phosphate 4-epimerase (EC 5.1.3.4), encoded by WP_002584264.1 or HMPREF1087_RS08905 or HMPREF1087_RS15540 or HMPREF1087_RS18850 or HMPREF1087_RS10060. MetaNetX MNXR4588.
- Undecaprenyl phosphate + UDP-D-galactose(2-) ⇌ alpha-D-Galactosyl-diphosphoundecaprenol + UMP in the cytosol. UDP galactose:undecaprenyl-phosphate galactose phosphotransferase, encoded by HMPREF1087_RS19570 or HMPREF1087_RS07705 or HMPREF1087_RS24405.
- UDPglucose ⇌ H2O + UDP-4-dehydro-6-deoxy-D-glucose in the cytosol. UDP-glucose 4,6-hydro-lyase (UDP-4-dehydro-6-deoxy-D-glucose-forming), encoded by HMPREF1087_RS05345 or WP_002588425.1 or HMPREF1087_RS24800 or HMPREF1087_RS22215 or WP_002586866.1.
- H2O + 2 NAD+ + UDPglucose ⇌ 3 H+ + 2 NADH + UDP-D-glucuronate in the cytosol. UDPglucoseNAD+ oxidoreductase (EC 1.1.1.22), encoded by HMPREF1087_RS07485. MetaNetX MNXR70030.
- aldehydo-D-xylose ⇌ D-xylulose in the cytosol. xylose isomerase (EC 5.3.1.5), encoded by (HMPREF1087_RS26160 or WP_002588454.1 or WP_002586145.1 or WP_002586103.1 or WP_002588548.1 or WP_002586102.1 or WP_002588174.1) or (HMPREF1087_RS10460 or HMPREF1087_RS25725 or WP_002585462.1). MetaNetX MNXR93714.
- 3-dehydro-L-gulonate + NADP+ ⇌ (4R,5S)-4,5,6-trihydroxy-2,3-dioxohexanoate + H+ + NADPH in the cytosol. 3-Dehydro-L-gulonate:NAD+ 2-oxidoreductase (EC 1.1.1.130), encoded by (WP_002586867.1 or HMPREF1087_RS01145 or WP_002587651.1) or (HMPREF1087_RS01145 or WP_002586867.1 or WP_002587651.1). MetaNetX MNXR5409.
- (4R,5S)-4,5,6-trihydroxy-2,3-dioxohexanoate + H+ + NADH → 3-dehydro-L-gulonate + NAD+ in the cytosol. 2,3 dioxo-L-gulonate reductase (EC 1.1.1.-), encoded by (WP_002587651.1 or WP_002586867.1 or HMPREF1087_RS01145) or (WP_002587651.1 or HMPREF1087_RS01145 or WP_002586867.1). MetaNetX MNXR1722.

Genes: WP_002583648.1, WP_002586314.1, WP_002586867.1, HMPREF1087_RS01145, WP_002587651.1, HMPREF1087_RS24815, HMPREF1087_RS23400, WP_002585565.1, WP_038259771.1, HMPREF1087_RS00890, WP_002585979.1, WP_002584266.1, HMPREF1087_RS08915, HMPREF1087_RS25940, HMPREF1087_RS12065, HMPREF1087_RS09585, WP_002584695.1, HMPREF1087_RS00870, HMPREF1087_RS00875, HMPREF1087_RS20715, WP_002588698.1, HMPREF1087_RS21315, HMPREF1087_RS26965, HMPREF1087_RS04370, HMPREF1087_RS19450, WP_002586687.1, HMPREF1087_RS25230, HMPREF1087_RS24825, HMPREF1087_RS16715, WP_038259421.1_B, WP_002588074.1, WP_038259421.1_A, WP_002585483.1, HMPREF1087_RS00945, WP_002587697.1, HMPREF1087_RS08525, HMPREF1087_RS00900, WP_002583534.1, HMPREF1087_RS24610, WP_002588386.1, WP_002584190.1, HMPREF1087_RS24805, HMPREF1087_RS00475, WP_049589414.1, HMPREF1087_RS16255, WP_002588425.1, HMPREF1087_RS05345, HMPREF1087_RS24800, HMPREF1087_RS22215, WP_002586866.1, 999403.4.1388_38.peg, 999403.4.2967_38.peg, 999403.4.5135_38.peg, 999403.4.709_38.peg, WP_002584264.1, HMPREF1087_RS08905, HMPREF1087_RS15540, HMPREF1087_RS18850, HMPREF1087_RS10060, HMPREF1087_RS22285, HMPREF1087_RS01600, WP_002587565.1, HMPREF1087_RS19600, HMPREF1087_RS14670, WP_002585978.1, WP_002587306.1, HMPREF1087_RS19570, HMPREF1087_RS07705, HMPREF1087_RS24405, HMPREF1087_RS07485, HMPREF1087_RS26160, WP_002588454.1, WP_002586145.1, WP_002586103.1, WP_002588548.1, WP_002586102.1, WP_002588174.1, HMPREF1087_RS10460, HMPREF1087_RS25725, WP_002585462.1